biotin biosynthesis I in Clostridium jeddahitimonense
Subsystem of 1499684.0 (lanl/friendlyNets), a genome-scale metabolic model of Clostridium jeddahitimonense. It holds 6 reactions and 5 genes.
The model file names no subsystems; reactions are grouped by the subsystem or pathway that their identifiers have in BiGG, VMH, KEGG or MetaCyc, so a group may be only a fragment of its pathway.

1. 3-oxo-glutaryl-[acp] methyl ester synthase
   Malonyl-acp-methyl-ester + Malonyl-acyl-carrierprotein- ⇌ CO2 + ACP + 3-Ketoglutaryl-ACP-methyl-ester  (cytosol)
   Genes: WP_118493605.1

2. 3-oxo-glutaryl-[acp] methyl ester reductase, EC 1.1.1.100
   3-Ketoglutaryl-ACP-methyl-ester + NADPH + H+ ⇌ 3-Hydroxyglutaryl-ACP-methyl-ester + NADP  (cytosol)
   Genes: WP_270808024.1

3. RXN-11477, EC 4.2.1.59
   3-Hydroxyglutaryl-ACP-methyl-ester → Enoylglutaryl-ACP-methyl-esters + H2O  (cytosol)
   Genes: WP_022359380.1

4. 3-oxo-pimeloyl-[acp] methyl ester reductase, EC 1.1.1.100
   3-Ketopimeloyl-ACP-methyl-esters + NADPH + H+ ⇌ NADP + 3-hydroxypimeloyl-ACP-methyl-esters  (cytosol)
   Genes: WP_270808024.1

5. RXN-11481, EC 4.2.1.59
   3-hydroxypimeloyl-ACP-methyl-esters → Enoylpimeloyl-ACP-methyl-esters + H2O  (cytosol)
   Genes: WP_022359380.1

6. biotin synthase, EC 2.8.1.6
   2 S-Adenosyl-L-methionine + L-Cysteine + Dethiobiotin → L-Alanine + 2 L-Methionine + BIOT + 2 5'-Deoxyadenosine  (cytosol)
   Genes: WP_270808474.1 or WP_270808389.1